Cell Envelope Biosynthesis in an organism or community that the file does not name
Subsystem of GCF_902166105.1 (pascalaldo/bigg_models_data), a genome-scale metabolic model of an organism or community that the file does not name. It holds 18 reactions and 26 genes.
The model file names no subsystems; reactions are grouped by the subsystem or pathway that their identifiers have in BiGG, VMH, KEGG or MetaCyc, so a group may be only a fragment of its pathway.

1. D-alanine-D-alanine ligase (reversible) (ALAALAr), EC 6.3.2.4
   2 D-Alanine + ATP ⇌ ADP + D-Alanyl-D-alanine + H+ + Phosphate  (cytosol)
   Genes: CLOINNGCF_902166105_12405 or CLOINNGCF_902166105_14980
   Rhea 11224, 11225; KEGG R01150; MetaNetX MNXR95678

2. UDP-N-acetylmuramoyl-L-alanyl-D-glutamyl-meso-2,6-diaminopimeloyl-D-alanyl-D-alanine synthetase (UGMDDS), EC 6.3.2.10
   D-Alanyl-D-alanine + ATP + UDP-N-acetylmuramoyl-L-alanyl-D-gamma-glutamyl-meso-2,6-diaminopimelate → ADP + H+ + Phosphate + UDP-N-acetylmuramoyl-L-alanyl-D-glutamyl-meso-2,6-diaminopimeloyl-D-alanyl-D-alanine  (cytosol)
   Genes: CLOINNGCF_902166105_14975 or CLOINNGCF_902166105_20850
   MetaNetX MNXR105094

3. Phospho-N-acetylmuramoyl-pentapeptide-transferase (meso-2,6-diaminopimelate) (PAPPT3), EC 2.7.8.13
   Undecaprenyl phosphate + UDP-N-acetylmuramoyl-L-alanyl-D-glutamyl-meso-2,6-diaminopimeloyl-D-alanyl-D-alanine → Undecaprenyl-diphospho-N-acetylmuramoyl-L-alanyl-D-glutamyl-meso-2,6-diaminopimeloyl-D-alanyl-D-alanine + UMP  (cytosol)
   Genes: CLOINNGCF_902166105_18430
   MetaNetX MNXR102373

4. UDP-N-acetylglucosamine-N-acetylmuramyl-(pentapeptide)pyrophosphoryl-undecaprenol N-acetylglucosamine transferase (UAGPT3), EC 2.4.1.227
   UDP-N-acetyl-D-glucosamine + Undecaprenyl-diphospho-N-acetylmuramoyl-L-alanyl-D-glutamyl-meso-2,6-diaminopimeloyl-D-alanyl-D-alanine → H+ + Undecaprenyl-diphospho-N-acetylmuramoyl-(N-acetylglucosamine)-L-ala-D-glu-meso-2,6-diaminopimeloyl-D-ala-D-ala + UDP  (cytosol)
   Genes: CLOINNGCF_902166105_13015
   Rhea 31227, 31228; KEGG R05032, R06174; MetaNetX MNXR139325

5. Fatty-acid-CoA thioesterase (tetradecanoate) (FACOAE140), EC 3.1.2.2
   H2O + Tetradecanoyl-CoA (n-C14:0CoA) → CoA + H+ + Tetradecanoate (n-C14:0)  (cytosol)
   MetaNetX MNXR99129

6. Glucosamine-1-phosphate N-acetyltransferase (G1PACT), EC 2.3.1.157, 2.3.1.4
   Acetyl-CoA + D-Glucosamine 1-phosphate → N-Acetyl-D-glucosamine 1-phosphate + CoA + H+  (cytosol)
   Genes: CLOINNGCF_902166105_05295 or CLOINNGCF_902166105_08370 or CLOINNGCF_902166105_09355
   MetaNetX MNXR99841

7. UDP-N-acetylglucosamine diphosphorylase (UAGDP), EC 2.7.7.23
   N-Acetyl-D-glucosamine 1-phosphate + H+ + UTP → Diphosphate + UDP-N-acetyl-D-glucosamine  (cytosol)
   Genes: CLOINNGCF_902166105_05295 or CLOINNGCF_902166105_08370 or CLOINNGCF_902166105_09355
   MetaNetX MNXR105033

8. UDP-N-acetylglucosamine 1-carboxyvinyltransferase (UAGCVT), EC 2.5.1.7
   Phosphoenolpyruvate + UDP-N-acetyl-D-glucosamine → Phosphate + UDP-N-acetyl-3-O-(1-carboxyvinyl)-D-glucosamine  (cytosol)
   Genes: CLOINNGCF_902166105_09465
   Rhea 18681, 18682; KEGG R00660; MetaNetX MNXR105032

9. UDP-N-acetylenolpyruvoylglucosamine reductase (UAPGR), EC 1.3.1.98
   H+ + NADPH + UDP-N-acetyl-3-O-(1-carboxyvinyl)-D-glucosamine → NADP+ + UDP-N-acetylmuramate  (cytosol)
   Genes: CLOINNGCF_902166105_12605 or CLOINNGCF_902166105_13010
   Rhea 12248, 12249; KEGG R03192; MetaNetX MNXR141027

10. UDP-N-acetylmuramoyl-L-alanine synthetase (UAMAS), EC 6.3.2.8
   L-Alanine + ATP + UDP-N-acetylmuramate → ADP + H+ + Phosphate + UDP-N-acetylmuramoyl-L-alanine  (cytosol)
   Genes: CLOINNGCF_902166105_01140
   Rhea 23372, 23373; KEGG R03193; MetaNetX MNXR141024

11. UDP-N-acetylmuramoyl-L-alanyl-D-glutamate synthetase (UAMAGS), EC 6.3.2.9
   ATP + D-Glutamate + UDP-N-acetylmuramoyl-L-alanine → ADP + H+ + Phosphate + UDP-N-acetylmuramoyl-L-alanyl-D-glutamate  (cytosol)
   Genes: CLOINNGCF_902166105_18435
   Rhea 16429, 16430; KEGG R02783; MetaNetX MNXR105038

12. UDP-N-acetylmuramoyl-L-alanyl-D-glutamyl-meso-2,6-diaminopimelate synthetase (UAAGDS), EC 6.3.2.13
   Meso-2,6-Diaminoheptanedioate + ATP + UDP-N-acetylmuramoyl-L-alanyl-D-glutamate → ADP + H+ + Phosphate + UDP-N-acetylmuramoyl-L-alanyl-D-gamma-glutamyl-meso-2,6-diaminopimelate  (cytosol)
   Genes: CLOINNGCF_902166105_19440
   MetaNetX MNXR105013

13. UTP-glucose-1-phosphate uridylyltransferase (irreversible) (GALUi), EC 2.7.7.64, 2.7.7.9
   D-Glucose 1-phosphate + H+ + UTP → Diphosphate + UDPglucose  (cytosol)
   Genes: CLOINNGCF_902166105_05295 or CLOINNGCF_902166105_08370
   Rhea 19889, 19890; KEGG R00289; MetaNetX MNXR143121

14. Glutamine-fructose-6-phosphate transaminase (GF6PTA), EC 2.6.1.16
   D-Fructose 6-phosphate + L-Glutamine → D-Glucosamine 6-phosphate + L-Glutamate  (cytosol)
   Genes: CLOINNGCF_902166105_07085 or CLOINNGCF_902166105_09175 or CLOINNGCF_902166105_14110 or CLOINNGCF_902166105_14420 or CLOINNGCF_902166105_19700 or CLOINNGCF_902166105_23675
   MetaNetX MNXR100107

15. Phosphoglucosamine mutase (PGAMT), EC 5.4.2.10
   D-Glucosamine 1-phosphate ⇌ D-Glucosamine 6-phosphate  (cytosol)
   Genes: CLOINNGCF_902166105_16495
   Rhea 23424, 23425; KEGG R02060; MetaNetX MNXR102526

16. Glutamate racemase (GLUR), EC 5.1.1.3
   D-Glutamate ⇌ L-Glutamate  (cytosol)
   Genes: CLOINNGCF_902166105_22085
   Rhea 12813, 12814; KEGG R00260; MetaNetX MNXR100288

17. Myo-inositol 1-phosphatase (MI1PP), EC 3.1.3.25
   H2O + 1D-myo-Inositol 1-phosphate → Myo-Inositol + Phosphate  (cytosol)
   Genes: CLOINNGCF_902166105_15735 or CLOINNGCF_902166105_20920
   Rhea 27670, 27671; KEGG R01185; MetaNetX MNXR101570

18. Undecaprenyl-diphosphatase (UDCPDP)
   H2O + Undecaprenyl diphosphate → H+ + Phosphate + Undecaprenyl phosphate  (cytosol)
   Genes: CLOINNGCF_902166105_18440
   Rhea 17069, 17070; MetaNetX MNXR105042